Cardiolipin Biosynthesis CL(11:0/11:0/a-15:0/i-21:0) (SMP0182742, PW184434)

Organism: Homo sapiens
Category: Metabolite Pathway / Metabolic

Description:
Cardiolipin (CL) is an important component of the inner mitochondrial membrane where it constitutes about 20% of the total lipid composition. It is essential for the optimal function of numerous enzymes that are involved in mitochondrial energy metabolism (Wikipedia). Cardiolipin biosynthesis occurs mainly in the mitochondria, but there also exists an alternative synthesis route for CDP-diacylglycerol that takes place in the endoplasmic reticulum. This second route may supplement this pathway. All membrane-localized enzymes are coloured dark green in the image. First, dihydroxyacetone phosphate (or glycerone phosphate) from glycolysis is used by the cytosolic enzyme glycerol-3-phosphate dehydrogenase [NAD(+)] to synthesize sn-glycerol 3-phosphate. Second, the mitochondrial outer membrane enzyme glycerol-3-phosphate acyltransferase esterifies an acyl-group to the sn-1 position of sn-glycerol 3-phosphate to form 1-acyl-sn-glycerol 3-phosphate (lysophosphatidic acid or LPA). Third, the enzyme 1-acyl-sn-glycerol-3-phosphate acyltransferase converts LPA into phosphatidic acid (PA or 1,2-diacyl-sn-glycerol 3-phosphate) by esterifying an acyl-group to the sn-2 position of the glycerol backbone. PA is then transferred to the inner mitochondrial membrane to continue cardiolipin synthesis. Fourth, magnesium-dependent phosphatidate cytidylyltransferase catalyzes the conversion of PA into CDP-diacylglycerol. Fifth, CDP-diacylglycerol--glycerol-3-phosphate 3-phosphatidyltransferase synthesizes phosphatidylglycerophosphate (PGP). Sixth, phosphatidylglycerophosphatase and protein-tyrosine phosphatase dephosphorylates PGP to form phosphatidylglycerol (PG). Last, cardiolipin synthase catalyzes the synthesis of cardiolipin by transferring a phosphatidyl group from a second CDP-diacylglycerol to PG. It requires a divalent metal cation cofactor.

Proteins:
Glycerol-3-phosphate dehydrogenase [NAD(+)], cytoplasmic (GPD1, P21695); 1-Acyl-sn-glycerol-3-phosphate acyltransferase epsilon (AGPAT5, Q9NUQ2); Phosphatidate cytidylyltransferase 2 (CDS2, O95674); CDP-diacylglycerol--glycerol-3-phosphate 3-phosphatidyltransferase, mitochondrial (PGS1, Q32NB8); Phosphatidylglycerophosphatase and protein-tyrosine phosphatase 1 (PTPMT1, Q8WUK0); Cardiolipin synthase (CRLS1, Q9UJA2); Glycerol-3-phosphate acyltransferase

Genes in the diagram:
GPAM

Metabolites:
CDP-DG(a-15:0/i-21:0); Coenzyme A; Cytidine monophosphate; Cytidine triphosphate; Dihydroxyacetone phosphate; Glycerol 3-phosphate; Hydrogen Ion; NAD; NADH; PG(16:0/16:0); Phosphate; Pyrophosphate; Undecanoyl-CoA; Water

Reactions among these elements:
1. Dihydroxyacetone phosphate + NADH => Glycerol 3-phosphate + NAD; catalysed by Glycerol-3-phosphate dehydrogenase [NAD(+)], cytoplasmic (GPD1)

References:
PMID 16678169, PMID 21173190, PMID 22409430, PMID 18238778, PMID 24549054, PMID 7772607, PMID 14702039, PMID 17974005